Lactobacillus johnsonii strain 987_LJOH (Tjmoutinho/Lactobacillus): genome-scale metabolic model of Lactobacillus johnsonii
File 33959.146.xml in the GitHub repository Tjmoutinho/Lactobacillus.

The model has 878 reactions, 963 metabolites and 419 genes. Metabolites by compartment: cytosol 871, extracellular 92.
The model file names no subsystems; reactions are grouped by the subsystem or pathway that their identifiers have in BiGG, VMH, KEGG or MetaCyc, so a group may be only a fragment of its pathway.

Subsystems (reactions, genes):
- Reactions with no subsystem: 243, 183
- Transport: 95, 67
- Exchange and demand reactions: 93, 0
- Purine metabolism: 36, 29
- Pyrimidine metabolism: 36, 35
- Glycolysis / Gluconeogenesis: 18, 29
- Galactose metabolism: 17, 18
- Porphyrin and chlorophyll metabolism: 15, 1
- Amino sugar and nucleotide sugar metabolism: 14, 11
- Pentose phosphate pathway: 13, 14
- Glycine, serine and threonine metabolism: 11, 11
- Starch and sucrose metabolism: 9, 9
- Pantothenate and CoA biosynthesis: 9, 4
- Alanine, aspartate and glutamate metabolism: 9, 10
- Terpenoid backbone biosynthesis: 9, 9
- Glycerophospholipid metabolism: 8, 7
- One carbon pool by folate: 8, 5
- Nicotinate and nicotinamide metabolism: 8, 10
- Peptidoglycan biosynthesis: 7, 4
- Pyruvate metabolism: 7, 9
- Pentose and glucuronate interconversions: 7, 7
- Naphthalene degradation: 7, 4
- Ubiquinone and other terpenoid-quinone biosynthesis: 7, 1
- Propanoate metabolism: 6, 9
- Primary bile acid biosynthesis: 6, 2
- Vitamin B6 metabolism: 6, 4
- Arginine and proline metabolism: 6, 3
- Fatty acid elongation: 6, 1
- Fructose and mannose metabolism: 6, 7
- Anthocyanin biosynthesis: 6, 1
- Folate biosynthesis: 6, 2
- Thiamine metabolism: 6, 5
- Streptomycin biosynthesis: 5, 6
- Tryptophan metabolism: 5, 2
- Cysteine and methionine metabolism: 4, 6
- Atrazine degradation: 4, 3
- Retinol metabolism: 4, 4
- Tyrosine metabolism: 4, 5
- Sphingolipid metabolism: 3, 2
- Geraniol degradation: 3, 1
- Glyoxylate and dicarboxylate metabolism: 3, 4
- Riboflavin metabolism: 3, 2
- superpathway of chorismate metabolism: 3, 1
- Lysine biosynthesis: 3, 0
- Drug metabolism - cytochrome P450: 3, 3
- Histidine metabolism: 3, 5
- Glutathione metabolism: 3, 3
- Valine, leucine and isoleucine degradation: 3, 1
- D-Glutamine and D-glutamate metabolism: 3, 2
- Limonene and pinene degradation: 2, 1
- Methane metabolism: 2, 4
- Citrate cycle (TCA cycle): 2, 2
- Ascorbate and aldarate metabolism: 2, 2
- Taurine and hypotaurine metabolism: 2, 3
- Phenylalanine metabolism: 2, 2
- Fatty Acid Degradation: 2, 4
- Steroid biosynthesis: 2, 1
- Carbon fixation in photosynthetic organisms: 2, 2
- Ether lipid metabolism: 2, 1
- Polycyclic aromatic hydrocarbon degradation: 2, 1
- Chloroalkane and chloroalkene degradation: 2, 3
- D-Alanine metabolism: 2, 2
- Carotenoid biosynthesis: 2, 2
- Glycosphingolipid biosynthesis - ganglio series: 2, 2
- Benzoate degradation: 2, 1
- C5-Branched dibasic acid metabolism: 2, 2
- glycine betaine biosynthesis IV (from glycine): 2, 0
- Fatty acid biosynthesis: 2, 0
- S-adenosyl-L-methionine cycle I: 1, 1
- (aminomethyl)phosphonate degradation: 1, 1
- beta-Alanine metabolism: 1, 1
- Phosphonate and phosphinate metabolism: 1, 1
- pyruvate fermentation to opines: 1, 1
- L-proline biosynthesis II (from arginine): 1, 3
- poly(ribitol phosphate) wall teichoic acid biosynthesis I (B. subtilis): 1, 1
- fructan biosynthesis: 1, 2
- glycerol degradation I: 1, 1
- citrate lyase activation: 1, 1
- Inositol phosphate metabolism: 1, 1
- Clavulanic acid biosynthesis: 1, 1
- Synthesis and degradation of ketone bodies: 1, 1
- succinoglycan biosynthesis: 1, 1
- Lysine degradation: 1, 0
- Flavone and flavonol biosynthesis: 1, 2
- Butanoate metabolism: 1, 1
- rubber biosynthesis: 1, 1
- Nitrogen metabolism: 1, 1
- sophoraflavanone G biosynthesis: 1, 1
- heterolactic fermentation: 1, 1
- ATP biosynthesis: 1, 4
- Lipopolysaccharide biosynthesis: 1, 1
- superpathway of methylglyoxal degradation: 1, 1
- aerobic respiration I (cytochrome c): 1, 1
- dibenzothiophene desulfurization: 1, 1
- lactose degradation II: 1, 1
- Cyanoamino acid metabolism: 1, 1
- ophiobolin F biosynthesis: 1, 1
- Metabolism of xenobiotics by cytochrome P450: 1, 3
- vicianin bioactivation: 1, 1
- L-lysine biosynthesis V: 1, 1
- Glycerolipid metabolism: 1, 3
- Drug metabolism - other enzymes: 1, 1
- sedoheptulose bisphosphate bypass: 1, 3
- pentose phosphate pathway (oxidative branch) I: 1, 1
- superpathway of pentose and pentitol degradation: 1, 2
- L-isoleucine degradation I: 1, 0
- Valine, leucine and isoleucine biosynthesis: 1, 0
- enterobacterial common antigen biosynthesis: 1, 0
- L-leucine degradation I: 1, 0

Biomass reaction GramPositiveBiomass auto biomass: 41.2914 ATP + 0.00793966 NAD + 0.00793966 NADP + 0.00793966 CoA + 0.00793966 FAD + 0.00793966 Pyridoxal phosphate + 0.00793966 S-Adenosyl-L-methionine + 0.261005 L-Glutamate + 0.00793966 Heme + 0.00793966 Mn2+ + 0.409331 Glycine + 0.00793966 Zn2+ + 0.267561 L-Alanine + 0.0424026 GTP + 0.323695 L-Lysine + 0.148326 L-Aspartate + 0.00793966 GSH + 0.00793966 Sulfate + 0.193398 L-Arginine + 0.0261242 CTP + 0.261005 L-Glutamine + 0.216753 L-Serine + 0.00793966 TPP + 0.00793966 Cu2+ + 0.113498 L-Methionine + 0.0282247 UTP + 0.00793966 Ca2+ + 0.0544956 L-Tryptophan + 0.176189 L-Phenylalanine + 41.257 H+ + 0.11104 L-Tyrosine + 0.056954 L-Cysteine + 0.00793966 Tetrahydrofolate + 0.00793966 Cl- + 0.34746 L-Leucine + 0.0174865 dATP + 0.00793966 Putrescine + 0.0819482 L-Histidine + 0.161028 L-Proline + 0.148326 L-Asparagine + 0.00793966 Co2+ + 0.307716 L-Valine + 0.186842 L-Threonine + 0.00793966 Calomide + 0.00793966 10-Formyltetrahydrofolate + 0.00793966 K+ + 0.00793966 Riboflavin + 0.00939102 dGTP + 0.00793966 Mg + 0.00793966 Spermidine + 0.270429 L-Isoleucine + 0.00793966 5-Methyltetrahydrofolate + 0.00939102 dCTP + 0.0174865 TTP + 0.00793966 Siroheme + 0.00180606 Bactoprenyl diphosphate + 0.00793966 Fe2+ + 0.00793966 fe3 + 0.00180606 tcam + 0.00793966 ACP + 0.00793966 2-Demethylmenaquinone 8 + 0.00793966 Menaquinone 8 + 0.00858713 phosphatidylethanolamine dioctadecanoyl + 0.00858713 Phosphatidylglycerol dioctadecanoyl + 0.00793966 Ubiquinone-8 + 0.00180606 Peptidoglycan polymer (n subunits) + 0.00180606 glycerol teichoic acid (n=45), linked, unsubstituted + 0.00180606 glycerol teichoic acid (n=45), linked, D-ala substituted + 0.00180606 glycerol teichoic acid (n=45), linked, glucose substituted + 0.00858713 Diisoheptadecanoylphosphatidylethanolamine + 0.00858713 Dianteisoheptadecanoylphosphatidylethanolamine + 0.00858713 Diisoheptadecanoylphosphatidylglycerol + 0.00858713 Dianteisoheptadecanoylphosphatidylglycerol + 0.00180606 Stearoyllipoteichoic acid (n=24), linked, unsubstituted + 0.00180606 Isoheptadecanoyllipoteichoic acid (n=24), linked, unsubstituted + 0.00180606 Anteisoheptadecanoyllipoteichoic acid (n=24), linked, unsubstituted + 0.00180606 Stearoyllipoteichoic acid (n=24), linked, glucose substituted + 0.00180606 Isoheptadecanoyllipoteichoic acid (n=24), linked, glucose substituted + 0.00180606 Anteisoheptadecanoyllipoteichoic acid (n=24), linked, glucose substituted + 0.00180606 Stearoyllipoteichoic acid (n=24), linked, N-acetyl-D-glucosamine + 0.00180606 Isoheptadecanoyllipoteichoic acid (n=24), linked, N-acetyl-D-glucosamine + 0.00180606 Anteisoheptadecanoyllipoteichoic acid (n=24), linked, N-acetyl-D-glucosamine + 0.00180606 Stearoyllipoteichoic acid (n=24), linked, D-alanine substituted + 0.00180606 Isoheptadecanoyllipoteichoic acid (n=24), linked, D-alanine substituted + 0.00180606 Anteisoheptadecanoyllipoteichoic acid (n=24), linked, D-alanine substituted + 0.00858713 Stearoylcardiolipin (B. subtilis) + 0.00858713 Isoheptadecanoylcardiolipin (B. subtilis) + 0.00858713 Anteisoheptadecanoylcardiolipin (B. subtilis) + Protein biosynthesis + DNA replication + RNA transcription => 45.354 H2O + 41.257 ADP + 41.2491 Phosphate + 0.184901 PPi + 0.00793966 Dimethylbenzimidazole + 0.00793966 Cobinamide + Biomass + 0.00793966 apo-ACP + 0.00722423 Peptidoglycan polymer (n-1 subunits)